Glycolysis / Gluconeogenesis - Brevundimonas sp. MF30-B
KEGG pathway brf00010
Organism: Brevundimonas sp. MF30-B (Prokaryotes > Bacteria > Alphaproteobacteria > Brevundimonas)
Projected from a reference pathway through KEGG orthologs, so not all of it need apply to this organism.
Only part of this genome's gene assignments is listed here.
Class: Metabolism > Carbohydrate metabolism

## Gluconeogenesis, oxaloacetate => fructose-6P (module M00003, complete in this genome)
1. Oxaloacetate => Phosphoenolpyruvate. GTP + Oxaloacetate <=> GDP + Phosphoenolpyruvate + CO2 (R00431, EC 4.1.1.32). Catalysed by phosphoenolpyruvate carboxykinase (GTP): E4M01_10970. Alternatively: ITP + Oxaloacetate <=> IDP + Phosphoenolpyruvate + CO2 (R00726, EC 4.1.1.32). Catalysed by phosphoenolpyruvate carboxykinase (GTP): E4M01_10970.
2. Phosphoenolpyruvate <=> 2-Phospho-D-glycerate. 2-Phospho-D-glycerate <=> Phosphoenolpyruvate + H2O (R00658, EC 4.2.1.11). Catalysed by enolase 1/2/3: E4M01_09150.
3. 2-Phospho-D-glycerate <=> 3-Phospho-D-glycerate (R01518, EC 5.4.2.11). Catalysed by 2,3-bisphosphoglycerate-dependent phosphoglycerate mutase: E4M01_01550.
4. 3-Phospho-D-glycerate <=> 3-Phospho-D-glyceroyl phosphate. ATP + 3-Phospho-D-glycerate <=> ADP + 3-Phospho-D-glyceroyl phosphate (R01512, EC 2.7.2.3). Catalysed by phosphoglycerate kinase: E4M01_06060.
5. 3-Phospho-D-glyceroyl phosphate <=> D-Glyceraldehyde 3-phosphate. D-Glyceraldehyde 3-phosphate + Orthophosphate + NAD+ <=> 3-Phospho-D-glyceroyl phosphate + NADH + H+ (R01061, EC 1.2.1.12). Catalysed by glyceraldehyde 3-phosphate dehydrogenase (phosphorylating): gap (E4M01_06070).
6. D-Glyceraldehyde 3-phosphate <=> Glycerone phosphate (R01015, EC 5.3.1.1). Catalysed by triosephosphate isomerase (TIM): E4M01_06745.
7. Glycerone phosphate + D-Glyceraldehyde 3-phosphate <=> D-Fructose 1,6-bisphosphate. D-Fructose 1,6-bisphosphate <=> Glycerone phosphate + D-Glyceraldehyde 3-phosphate (R01068, EC 4.1.2.13). Catalysed by fructose-bisphosphate aldolase, class II: E4M01_06055.
8. D-Fructose 1,6-bisphosphate => D-Fructose 6-phosphate. D-Fructose 1,6-bisphosphate + H2O <=> D-Fructose 6-phosphate + Orthophosphate (R00762, EC 3.1.3.11). Catalysed by fructose-1,6-bisphosphatase II / sedoheptulose-1,7-bisphosphatase: glpX (E4M01_07785).

## Pyruvate oxidation, pyruvate => acetyl-CoA (module M00307, complete in this genome)
1. Pyruvate + Thiamin diphosphate => 2-(alpha-Hydroxyethyl)thiamine diphosphate. Pyruvate + Thiamin diphosphate <=> 2-(alpha-Hydroxyethyl)thiamine diphosphate + CO2 (R00014, EC 1.2.4.1). Catalysed by pyruvate dehydrogenase E1 component subunit alpha: pdhA (E4M01_09140); pyruvate dehydrogenase E1 component subunit beta: E4M01_09135.
2. 2-(alpha-Hydroxyethyl)thiamine diphosphate + Enzyme N6-(lipoyl)lysine <=> [Dihydrolipoyllysine-residue acetyltransferase] S-acetyldihydrolipoyllysine + Thiamin diphosphate (R03270, EC 1.2.4.1). Catalysed by pyruvate dehydrogenase E1 component subunit alpha: pdhA; pyruvate dehydrogenase E1 component subunit beta: E4M01_09135.
3. [Dihydrolipoyllysine-residue acetyltransferase] S-acetyldihydrolipoyllysine <=> Acetyl-CoA + Enzyme N6-(dihydrolipoyl)lysine. Acetyl-CoA + Enzyme N6-(dihydrolipoyl)lysine <=> CoA + [Dihydrolipoyllysine-residue acetyltransferase] S-acetyldihydrolipoyllysine (R02569, EC 2.3.1.12). Catalysed by pyruvate dehydrogenase E2 component (dihydrolipoyllysine-residue acetyltransferase): E4M01_09125.
  Alternative to steps 1-3: Pyruvate => Acetyl-CoA. Pyruvate + CoA + NAD+ <=> Acetyl-CoA + CO2 + NADH + H+ (R00209, EC 1.2.1.104). Catalysed by pyruvate dehydrogenase E1 component subunit alpha: pdhA; pyruvate dehydrogenase E1 component subunit beta: E4M01_09135; dihydrolipoyl dehydrogenase: lpdA (E4M01_00020), lpdA (E4M01_00615), lpdA (E4M01_09120); pyruvate dehydrogenase E2 component (dihydrolipoyllysine-residue acetyltransferase): E4M01_09125.
4. Enzyme N6-(dihydrolipoyl)lysine <=> Enzyme N6-(lipoyl)lysine. Enzyme N6-(dihydrolipoyl)lysine + NAD+ <=> Enzyme N6-(lipoyl)lysine + NADH + H+ (R07618, EC 1.8.1.4). Catalysed by dihydrolipoyl dehydrogenase: lpdA.

## Glycolysis (Embden-Meyerhof pathway), glucose => pyruvate (module M00001, partly present)
1. alpha-D-Glucose => alpha-D-Glucose 6-phosphate. ATP + alpha-D-Glucose <=> ADP + alpha-D-Glucose 6-phosphate (R01786, EC 2.7.1.2). Catalysed by glucokinase: glk (E4M01_00865).
2. alpha-D-Glucose 6-phosphate <=> D-Fructose 6-phosphate (R13199, EC 5.3.1.9). Catalysed by glucose-6-phosphate isomerase: E4M01_04325.
3. D-Fructose 6-phosphate => D-Fructose 1,6-bisphosphate. Reaction R00756 or R05805.
4. D-Fructose 1,6-bisphosphate <=> Glycerone phosphate + D-Glyceraldehyde 3-phosphate. Reaction R01068 (E4M01_06055), as in step 7 of module M00003.
5. Glycerone phosphate <=> D-Glyceraldehyde 3-phosphate. Reaction R01015 (E4M01_06745), as in step 6 of module M00003.
6. D-Glyceraldehyde 3-phosphate <=> 3-Phospho-D-glyceroyl phosphate. Reaction R01061 (gap), as in step 5 of module M00003.
7. 3-Phospho-D-glyceroyl phosphate <=> 3-Phospho-D-glycerate. Reaction R01512 (E4M01_06060), as in step 4 of module M00003.
8. 3-Phospho-D-glycerate <=> 2-Phospho-D-glycerate. Reaction R01518 (E4M01_01550), as in step 3 of module M00003.
9. 2-Phospho-D-glycerate <=> Phosphoenolpyruvate. Reaction R00658 (E4M01_09150), as in step 2 of module M00003.
10. Phosphoenolpyruvate => Pyruvate. ATP + Pyruvate <=> ADP + Phosphoenolpyruvate (R00200, EC 2.7.1.40). Catalysed by pyruvate kinase: pyk (E4M01_06300).

## Further reactions
  beta-D-Glucose => beta-D-Glucose 6-phosphate. ATP + beta-D-Glucose <=> ADP + beta-D-Glucose 6-phosphate (R01600, EC 2.7.1.2). Catalysed by glucokinase: glk.
  alpha-D-Glucose 6-phosphate <=> beta-D-Glucose 6-phosphate (R02739, EC 5.3.1.9). Catalysed by glucose-6-phosphate isomerase: E4M01_04325.
  alpha-D-Glucose 6-phosphate <=> beta-D-Fructose 6-phosphate (R02740, EC 5.3.1.9). Catalysed by glucose-6-phosphate isomerase: E4M01_04325.
  Pyruvate <=> Phosphoenolpyruvate. ATP + Pyruvate + Orthophosphate <=> AMP + Phosphoenolpyruvate + Diphosphate (R00206, EC 2.7.9.1). Catalysed by pyruvate, orthophosphate dikinase: E4M01_11425.
  Acetyl-CoA => Acetate. ATP + Acetate + CoA <=> ADP + Acetyl-CoA + Orthophosphate (R00229, EC 6.2.1.13). Catalysed by acetate---CoA ligase (ADP-forming): E4M01_02200.
  Acetate => Acetyl-CoA. ATP + Acetate + CoA <=> AMP + Diphosphate + Acetyl-CoA (R00235, EC 6.2.1.1). Catalysed by acetyl-CoA synthetase: acs (E4M01_13575).
  Ethanol <=> Acetaldehyde. Ethanol + NADP+ <=> Acetaldehyde + NADPH + H+ (R00746, EC 1.1.1.2). Catalysed by alcohol dehydrogenase (NADP+): E4M01_12570.
  Ethanol <=> Acetaldehyde. Ethanol + NAD+ <=> Acetaldehyde + NADH + H+ (R00754, EC 1.1.1.1). Catalysed by S-(hydroxymethyl)glutathione dehydrogenase / alcohol dehydrogenase: E4M01_13790.
  D-Glucose 1-phosphate <=> alpha-D-Glucose 6-phosphate (R00959, EC 5.4.2.2). Catalysed by phosphomannomutase / phosphoglucomutase: E4M01_01545.

## Modules complete in this genome
  Glycolysis, core module involving three-carbon compounds (M00002)
  Gluconeogenesis, oxaloacetate => fructose-6P (M00003)
  Pyruvate oxidation, pyruvate => acetyl-CoA (M00307)
